AGORA2 Roseburia inulinivorans DSM 16841: Citric acid cycle
Organism: Roseburia inulinivorans DSM 16841
5 reactions and 7 genes.

reaction | equation | compartment | EC | gene rule | PMID
FUM: Fumarase | Fumarate + H2O <-> L-malate | cytosol | 4.2.1.2 | 622312.4.peg.2891 or 622312.4.peg.2892 | -
ME1: malic enzyme (NAD) | L-malate + NAD+ -> CO2 + NADH + Pyruvate | cytosol | 1.1.1.38 | 622312.4.peg.113 | -
ICDHy: Isocitrate Dehydrogenase (NADP) | Isocitrate + NADP+ -> 2-Oxoglutarate + CO2 + NADPH | cytosol | 1.1.1.42 | 622312.4.3401_7.peg or 622312.4.3402_7.peg | -
OAASr: Oxaloacetate synthase, reversible | Citrate + CoA + H+ <-> Acetyl-CoA + H2O + Oxaloacetate | cytosol | 2.3.3.1, 2.3.3.3, 4.1.3.7 | 622312.4.3433.peg | -
PPCKr: phosphoenolpyruvate carboxykinase | ATP + Oxaloacetate <-> ADP + CO2 + Phosphoenolpyruvate | cytosol | 4.1.1.49 | 622312.4.peg.2627 | -

Genes: 622312.4.peg.2891, 622312.4.peg.2892, 622312.4.3401_7.peg, 622312.4.3402_7.peg, 622312.4.peg.113, 622312.4.3433.peg, 622312.4.peg.2627